Path2Models BMID000000140830: Aminoacyl-tRNA biosynthesis
Organism: Ferroglobus placidus (strain DSM 10642 / AEDII12DO)
27 reactions and 51 genes.
The model assigns no subsystems; reactions are grouped by the KEGG pathway of their KEGG reaction, so a group may be only a fragment of its pathway. Arrows are two-way because the pipeline did not curate directions.

1. L-Cysteine:tRNA(Cys) ligase (AMP-forming), EC 6.1.1.16
   H(+) + ATP + L-cysteine zwitterion + tRNA(Cys) ⇌ diphosphate(3-) + AMP + L-cysteinyl-tRNA(Cys)  (intracellular)
   Genes: cysS or MetaCyc_GHX0_624_MONOMER

2. O-phospho-L-seryl-tRNACys:hydrogen sulfide 2-aminopropanoate transferase, EC 2.5.1.73
   hydrogen sulfide + O-Phosphoseryl-tRNA(Cys) ⇌ phosphate + L-cysteinyl-tRNA(Cys)  (intracellular)
   Genes: pscS

3. L-glutamate:tRNA(Glu) ligase (AMP-forming), EC 6.1.1.17, 6.1.1.24
   ATP + L-glutamate + tRNA(Glu) ⇌ diphosphate(3-) + AMP + L-glutamyl-tRNA(Glu)  (intracellular)
   Genes: FERP_RS07465 or MetaCyc_GHX0_1531_MONOMER

4. Glu-tRNA(Gln):L-glutamine amido-ligase(ADP-forming), EC 6.3.5.7
   H2O + ATP + L-glutamine zwitterion + L-glutamyl-tRNA(Glu) ⇌ 2 H(+) + ADP + L-glutamate + Gln-tRNA(Gln) + phosphate  (intracellular)
   Genes: gatB or gatD or gatA or gatC or gatE or MetaCyc_GHX0_255_MONOMER or MetaCyc_GHX0_895_MONOMER or MetaCyc_GHX0_971_MONOMER or MetaCyc_GHX0_972_MONOMER or MetaCyc_GHX0_2573_MONOMER

5. L-Glutamine:tRNA(Gln) ligase (AMP-forming), EC 6.1.1.18
   H(+) + diphosphate(3-) + AMP + Gln-tRNA(Gln) ⇌ ATP + L-glutamine zwitterion + tRNA(Gln)  (intracellular)
   Genes: MetaCyc_GHX0_1531_MONOMER

6. Asp-tRNA(Asn):L-glutamine amido-ligase (ADP-forming), EC 6.3.5.6
   H2O + ATP + L-glutamine zwitterion + L-aspartyl-tRNA(Asn) ⇌ 2 H(+) + ADP + L-glutamate + Asn-tRNA(Asn) + phosphate  (intracellular)
   Genes: gatB or gatA or gatC or MetaCyc_GHX0_255_MONOMER or MetaCyc_GHX0_895_MONOMER or MetaCyc_GHX0_971_MONOMER or MetaCyc_GHX0_972_MONOMER or MetaCyc_GHX0_2573_MONOMER

7. L-Asparagine:tRNA(Asn) ligase (AMP-forming), EC 6.1.1.22
   H(+) + diphosphate(3-) + AMP + Asn-tRNA(Asn) ⇌ L-asparagine zwitterion + ATP + tRNA(Asn)  (intracellular)

8. L-Aspartate:tRNAAsp ligase (AMP-forming), EC 6.1.1.-, 6.1.1.23
   ATP + L-aspartate(1-) + tRNA(Asn) ⇌ diphosphate(3-) + AMP + L-aspartyl-tRNA(Asn)  (intracellular)
   Genes: MetaCyc_GHX0_1556_MONOMER

9. L-Aspartate:tRNA(Asp) ligase (AMP-forming), EC 6.1.1.12, 6.1.1.23
   ATP + L-aspartate(1-) + tRNA(Asp) ⇌ diphosphate(3-) + AMP + L-aspartyl-tRNA(Asn)  (intracellular)
   Genes: aspS or MetaCyc_GHX0_1556_MONOMER

10. L-Isoleucine:tRNA(Ile) ligase (AMP-forming), EC 6.1.1.5
   H(+) + diphosphate(3-) + AMP + L-isoleucyl-tRNA(Ile) ⇌ L-isoleucine zwitterion + ATP + tRNA(Ile)  (intracellular)
   Genes: ileS or MetaCyc_GHX0_1640_MONOMER

11. L-Histidine:tRNA(His) ligase (AMP-forming), EC 6.1.1.21
   H(+) + diphosphate(3-) + AMP + L-histidyl-tRNA(His) ⇌ L-histidine zwitterion + ATP + tRNA(His)  (intracellular)
   Genes: hisS or MetaCyc_GHX0_2189_MONOMER

12. L-Phenylalanine:tRNA(Ala) ligase (AMP-forming), EC 6.1.1.20
   H(+) + diphosphate(3-) + AMP + L-phenylalanyl-tRNA(Phe) ⇌ ATP + tRNA(Phe) + L-phenylalanine  (intracellular)
   Genes: pheS or pheT or MetaCyc_GHX0_1127_MONOMER or MetaCyc_GHX0_1779_MONOMER or MetaCyc_GHX0_2181_MONOMER

13. L-Arginine:tRNA(Arg) ligase (AMP-forming), EC 6.1.1.19
   2 H(+) + diphosphate(3-) + AMP + Arg-tRNA(Arg) ⇌ ATP + L-argininium(1+) + tRNA(Arg)  (intracellular)
   Genes: argS or MetaCyc_GHX0_2026_MONOMER

14. glycine:tRNA(Gly) ligase (AMP-forming), EC 6.1.1.14
   H(+) + diphosphate(3-) + AMP + glycyl-tRNA(Gly) ⇌ glycine + ATP + tRNA(Gly)  (intracellular)
   Genes: glyS or MetaCyc_GHX0_1457_MONOMER

15. L-Serine:tRNA(Ser) ligase (AMP-forming), EC 6.1.1.11
   H(+) + diphosphate(3-) + AMP + L-seryl-tRNA(Ser) ⇌ ATP + L-serine + tRNA(Ser)  (intracellular)
   Genes: serS or MetaCyc_GHX0_189_MONOMER

16. L-serine:tRNASec ligase (AMP-forming), EC 6.1.1.11
   H(+) + ATP + L-serine + tRNA(Sec) ⇌ diphosphate(3-) + AMP + L-seryl-tRNA(Sec)  (intracellular)
   Genes: serS or MetaCyc_GHX0_189_MONOMER

17. L-Methionine:tRNAMet ligase (AMP-forming), EC 6.1.1.10
   H(+) + diphosphate(3-) + AMP + Met-tRNA(Met) ⇌ ATP + L-methionine zwitterion + tRNA(Met)  (intracellular)
   Genes: metG or MetaCyc_GHX0_2342_MONOMER

18. L-Valine:tRNAVal ligase (AMP-forming), EC 6.1.1.9
   H(+) + diphosphate(3-) + AMP + L-valyl-tRNA(Val) ⇌ L-valine zwitterion + ATP + tRNA(Val)  (intracellular)
   Genes: FERP_RS00810 or MetaCyc_GHX0_166_MONOMER

19. L-Alanine:tRNA(Ala) ligase (AMP-forming), EC 6.1.1.7
   H(+) + diphosphate(3-) + AMP + Ala-tRNA(Ala) ⇌ ATP + L-alanine zwitterion + tRNA(Ala)  (intracellular)
   Genes: alaS or MetaCyc_GHX0_905_MONOMER

20. L-Lysine:tRNALys ligase (AMP-forming), EC 6.1.1.6
   H(+) + ATP + L-lysinium(1+) + MNXM95609 ⇌ diphosphate(3-) + AMP + L-lysyl-tRNA(Lys)  (intracellular)
   Genes: lysS or MetaCyc_GHX0_2031_MONOMER

21. L-Leucine:tRNA(Leu) ligase (AMP-forming), EC 6.1.1.4
   H(+) + diphosphate(3-) + AMP + Leu-tRNA(Leu) ⇌ L-leucine zwitterion + ATP + tRNA(Leu)  (intracellular)
   Genes: leuS or MetaCyc_GHX0_317_MONOMER

22. L-Threonine:tRNA(Thr) ligase (AMP-forming), EC 6.1.1.3
   H(+) + diphosphate(3-) + AMP + L-threonyl-tRNA(Thr) ⇌ L-threonine zwitterion + ATP + tRNA(Thr)  (intracellular)
   Genes: FERP_RS08945 or MetaCyc_GHX0_1822_MONOMER

23. L-Tryptophan -tRNA(Trp) ligase (AMP-forming), EC 6.1.1.2
   H(+) + diphosphate(3-) + AMP + L-tryptophyl-tRNA(Trp) ⇌ ATP + tRNA(Trp) + L-tryptophan zwitterion  (intracellular)
   Genes: FERP_RS12380 or MetaCyc_GHX0_2528_MONOMER

24. L-Tyrosine:tRNA(Tyr) ligase (AMP-forming), EC 6.1.1.1
   H(+) + diphosphate(3-) + AMP + L-tyrosyl-tRNA(Tyr) ⇌ ATP + L-tyrosine zwitterion + tRNA(Tyr)  (intracellular)
   Genes: FERP_RS03885 or MetaCyc_GHX0_791_MONOMER

25. L-proline:tRNA(Pro) ligase (AMP-forming), EC 6.1.1.15
   H(+) + diphosphate(3-) + AMP + L-prolyl-tRNA(Pro) ⇌ L-proline + ATP + tRNA(Pro)  (intracellular)
   Genes: proS or MetaCyc_GHX0_2153_MONOMER

26. O-phospho-L-serine:tRNA(Cys) ligase (AMP-forming), EC 6.1.1.27
   ATP + O-phospho-L-serine + tRNA(Cys) ⇌ diphosphate(3-) + AMP + O-Phosphoseryl-tRNA(Cys)  (intracellular)
   Genes: sepS

27. L-Glutamate:tRNA(Gln) ligase (AMP-forming), EC 6.1.1.24
   H(+) + ATP + tRNA(Gln) + L-glutamate ⇌ diphosphate(3-) + AMP + L-glutamyl-tRNA(Glu)  (intracellular)